Cardiolipin Biosynthesis CL(10:0/16:0/20:1(13Z)/22:1(11Z)) (SMP0004501, PW005299)

Organism: Saccharomyces cerevisiae
Category: Metabolic

Summary:
The biosynthesis of cardiolipin (CL) begins in the endoplasmic reticulum. Glycerone phosphate interacts with an NADPH resulting in the release of NADP and glycerol 3-phosphate. Glycerol 3-phosphate reacts with glycerol-3-phosphate O-acyltransferase resulting in the release of 1-acyl-sn-glycerol 3-phosphate (lysophosphatidic acid or LysoPA). The resulting compound reacts with an acyl-CoA via lysophosphatidate acyltransferase, resulting in the release of a phosphatidic acid (PA or 1,2-diacyl-sn-glycerol 3-phosphate). Phosphatidic acid is transported to the mitochondrial outer membrane. Once in, it gets transported into the mitochondrial inner membrane. The phosphatidic acid reacts with cytidine triphosphate through a phosphatidate cytidyltransferase resulting in the release of a CDP-diacylglycerol (CDP-DG). The resulting compound reacts with a glycerol 3-phosphate through a CDP-diacylglycerol-glycerol-3-phosphate 3-phosphatidyltransferase resulting in the release of cytidine monophosphate and phosphatidylglycerophosphate (PGP). PGP reacts with phosphatidylglycerophosphatase GEP4 resulting in the release of phosphatidylglycerol (PG). PG reacts with a CDP-DG through a cardiolipin synthase resulting in the release of CL and cytidine monophosphate. Cardiolipin remodelling begins with the removal of an acyl chain to form 1-monolysocardiolipin (1-MLCL) via the lipase Cld1p. This is followed by the enzyme Taz1p transferring an acyl chain from a phospholipid (e.g. phosphatidylcholine) to reform cardiolipin.

Proteins:
Glycerol-3-phosphate O-acyltransferase 2 (GPT2, P36148); Glycerol-3-phosphate O-acyltransferase 1 (SCT1, P32784); acyl-CoA:lyso-phospholipid acyltransferase (ALE1, Q08548); Probable 1-acyl-sn-glycerol-3-phosphate acyltransferase (SLC1, P33333); Lipase 4 (TGL4, P36165); Lysophosphatidic acid:oleoyl-CoA acyltransferase 1 (LOA1, Q06508); Lipase 5 (TGL5, Q12043); CDP-diacylglycerol--glycerol-3-phosphate 3-phosphatidyltransferase (PGS1, P25578); Phosphatidate cytidylyltransferase, mitochondrial (TAM41, P53230); Phosphatidylglycerophosphatase GEP4, mitochondrial (GEP4, P38812); Protein UPS1, mitochondrial (UPS1, Q05776); Mitochondrial distribution and morphology protein 34 (MDM34, P53083); Phosphatidate cytidylyltransferase (CDS1, P38221); Mitochondrial distribution and morphology protein 35 (MDM35, O60200); Maintenance of mitochondrial morphology protein 1 (MMM1, P41800); Mitochondrial distribution and morphology protein 10 (MDM10, P18409); Mitochondrial distribution and morphology protein 12 (MDM12, Q92328); Cardiolipin synthase (CMP-forming) (CRD1, Q07560); lipase Cldp1 (CENPK1137D_3078, N1P9W4); transacylase Taz1p (CENPK1137D_1833, N1NWI7)

Metabolites:
(2E)-Hexadecenoyl-CoA; 1-MLCL(0:0/10:0/16:0/20:1(13Z)); 1-palmitoylglycerol 3-phosphate; 2-MLCL(16:0/16:0/16:0/0:0); CDP-DG(10:0/16:0); CDP-DG(16:0/16:0); CL(10:0/16:0/20:1(13Z)/22:1(11Z)); Coenzyme A; Cytidine monophosphate; Cytidine triphosphate; Glycerol 3-phosphate; Glycerone phosphate; Hydrogen Ion; NADP; NADPH; PA(10:0/16:0); PG(16:0/16:0); PGP(16:0/16:0); Palmityl-CoA; Phosphate; Pyrophosphate; Water

Steps:
1. Hydrogen Ion + Glycerone phosphate + NADPH => NADP + Glycerol 3-phosphate
2. (2E)-Hexadecenoyl-CoA + Glycerol 3-phosphate => Coenzyme A + 1-palmitoylglycerol 3-phosphate; enzyme: Glycerol-3-phosphate O-acyltransferase (GPT2, SCT1)
3. Palmityl-CoA + 1-palmitoylglycerol 3-phosphate => Coenzyme A + PA(10:0/16:0); enzyme: oleoyl-CoA: lysophosphatidate acyltransferase (LOA1, ALE1, TGL4, SLC1, TGL5)
4. Transport: PA(10:0/16:0) [Mitochondrial Outer Membrane] => PA(10:0/16:0) [Inner Membrane]; transporter: Ups1/Mdm35p heterodimer (UPS1, MDM35)
5. Transport: PA(10:0/16:0) [Endoplasmic Reticulum] => PA(10:0/16:0) [Mitochondrial Outer Membrane]; transporter: ERMES COMPLEX (MMM1, MDM12, MDM10, MDM34)
6. PA(10:0/16:0) + Cytidine triphosphate + Hydrogen Ion => CDP-DG(10:0/16:0) + Pyrophosphate; enzyme: Phosphatidate cytidylyltransferase (CDS1, TAM41); EC 2.7.7.41
7. CDP-DG(10:0/16:0) + Glycerol 3-phosphate => Cytidine monophosphate + PGP(16:0/16:0) + Hydrogen Ion; enzyme: CDP-diacylglycerol--glycerol-3-phosphate 3-phosphatidyltransferase (PGS1); EC 2.7.8.5
8. Water + PGP(16:0/16:0) => PG(16:0/16:0) + Phosphate; enzyme: Phosphatidylglycerophosphatase GEP4, mitochondrial (GEP4); EC 3.1.3.27
9. PG(16:0/16:0) + CDP-DG(16:0/16:0) => Cytidine monophosphate + CL(10:0/16:0/20:1(13Z)/22:1(11Z)) + Hydrogen Ion; enzyme: Cardiolipin synthase (CMP-forming) (CRD1); EC 2.7.8.41
10. CL(10:0/16:0/20:1(13Z)/22:1(11Z)) => CL(10:0/16:0/20:1(13Z)/22:1(11Z)) (the change is not specified)
11. CL(10:0/16:0/20:1(13Z)/22:1(11Z)) => 1-MLCL(0:0/10:0/16:0/20:1(13Z)); enzyme: lipase Cldp1 (CENPK1137D_3078)
12. 1-MLCL(0:0/10:0/16:0/20:1(13Z)) => 2-MLCL(16:0/16:0/16:0/0:0)
13. 2-MLCL(16:0/16:0/16:0/0:0) => 2-MLCL(16:0/16:0/16:0/0:0) (the change is not specified)
14. 2-MLCL(16:0/16:0/16:0/0:0) => CL(10:0/16:0/20:1(13Z)/22:1(11Z)); enzyme: transacylase Taz1p (CENPK1137D_1833)